Histidine metabolism in Bacteroides sp. 3_1_33FAA
Subsystem of AGORA 1.03 Bacteroides sp. 3_1_33FAA, a genome-scale metabolic model of Bacteroides sp. 3_1_33FAA. It holds 14 reactions and 13 genes.

- ATP + 5-Phospho-alpha-D-ribose 1-diphosphate → Diphosphate + 1-(5-Phosphoribosyl)-ATP in the cytosol. ATP phosphoribosyltransferase (EC 2.4.2.17), encoded by 457391.3.peg.757.
- Water + 1-(5-Phosphoribosyl)-ATP → proton + Diphosphate + 1-(5-Phosphoribosyl)-AMP in the cytosol. phosphoribosyl-ATP pyrophosphatase (EC 3.6.1.31), encoded by 457391.3.peg.1416.
- Water + 1-(5-Phosphoribosyl)-AMP → 1-(5-Phosphoribosyl)-5-[(5-phosphoribosylamino)methylideneamino]imidazole-4-carboxamide in the cytosol. phosphoribosyl-AMP cyclohydrolase (EC 3.5.4.19), encoded by 457391.3.peg.1416.
- 1-(5-Phosphoribosyl)-5-[(5-phosphoribosylamino)methylideneamino]imidazole-4-carboxamide ⇌ 5-[(5-phospho-1-deoxyribulos-1-ylamino)methylideneamino]-1-(5-phosphoribosyl)imidazole-4-carboxamide in the cytosol. 1-(5-phosphoribosyl)-5-[(5-phosphoribosylamino)methylideneamino)imidazole-4-carboxamide isomerase (EC 5.3.1.16), encoded by 457391.3.peg.1414.
- L-glutamine + 5-[(5-phospho-1-deoxyribulos-1-ylamino)methylideneamino]-1-(5-phosphoribosyl)imidazole-4-carboxamide → 5-Amino-1-(5-Phospho-D-ribosyl)imidazole-4-carboxamide + D-erythro-1-(Imidazol-4-yl)glycerol 3-phosphate + L-glutamate(1-) + proton in the cytosol. Imidazole-glycerol-3-phosphate synthase (EC 2.4.2.-, 4.1.3.-, 4.3.2.), encoded by 457391.3.peg.1413 or 457391.3.peg.3725 or 457391.3.peg.3726.
- D-erythro-1-(Imidazol-4-yl)glycerol 3-phosphate → Water + 3-(Imidazol-4-yl)-2-oxopropyl phosphate in the cytosol. imidazoleglycerol-phosphate dehydratase (EC 4.2.1.19), encoded by 457391.3.peg.754.
- 2-Oxoglutarate + L-Histidinol phosphate ⇌ L-glutamate(1-) + 3-(Imidazol-4-yl)-2-oxopropyl phosphate in the cytosol. Histidinol-phosphate aminotransferase (EC 2.6.1.9), encoded by 457391.3.peg.755.
- Water + L-Histidinol phosphate → L-Histidinol + hydrogenphosphate in the cytosol. histidinol-phosphatase (EC 3.1.3.15), encoded by 457391.3.peg.754.
- Water + L-Histidinol + 2 Nicotinamide adenine dinucleotide → 3 proton + L-histidine + 2 Nicotinamide adenine dinucleotide - reduced in the cytosol. histidinol dehydrogenase (EC 1.1.1.23), encoded by 457391.3.peg.756.
- L-histidine → Ammonium + Urocanate in the cytosol. Histidase, encoded by 457391.3.peg.2110 or 457391.3.peg.3069.
- Water + Urocanate → 4-Imidazolone-5-propanoate in the cytosol. Urocanase (EC 4.2.1.49), encoded by 457391.3.peg.3073.
- 4-Imidazolone-5-propanoate + Water → N-Formimidoyl-L-glutamate + proton in the cytosol. Imidazolonepropionase (EC 3.5.2, 3.5.2.7), encoded by 457391.3.peg.3071.
- L-Histidinol + Nicotinamide adenine dinucleotide ⇌ proton + L-Histidinal + Nicotinamide adenine dinucleotide - reduced in the cytosol. L-histidinol:NAD+ oxidoreductase, encoded by 457391.3.peg.756.
- Water + L-Histidinal + Nicotinamide adenine dinucleotide → 2 proton + L-histidine + Nicotinamide adenine dinucleotide - reduced in the cytosol. L-histidinal:NAD+ oxidoreductase, encoded by 457391.3.peg.756.